One subsystem of AGORA2 Staphylococcus aureus subsp aureus VRS9, a genome-scale metabolic model of Staphylococcus aureus subsp aureus VRS9, version 2.01: 11 reactions and 5 genes.

1. DCMP Deaminase, EC 3.5.4.12
   dCMP + Water + proton ⇌ dUMP + Ammonium  (cytosol)
   Genes: MQQ_RS13205
   Rhea 22927; KEGG R01663; MetaNetX MNXR97185

2. 5-Nucleotidase (dUMP), EC 3.1.3.5, 3.1.3.89
   dUMP + Water → Deoxyuridine + hydrogenphosphate  (cytosol)
   Genes: MQQ_RS18940
   Rhea 29358; KEGG R02102; MetaNetX MNXR102028

3. DUTP Diphosphatase, EC 3.6.1.-, 3.6.1.23, 3.6.1.9
   dUTP + Water → dUMP + proton + Diphosphate  (cytosol)
   Genes: MQQ_RS12565
   Rhea 10251; KEGG R02100; MetaNetX MNXR97822

4. 5-Nucleotidase (UMP), EC 3.1.3.5
   Water + UMP → hydrogenphosphate + Uridine  (cytosol)
   Genes: MQQ_RS18940
   Rhea 29362; KEGG R00963; MetaNetX MNXR102032

5. Pyrimidine-Nucleoside Phosphorylase (Uracil), EC 2.4.2.2, 2.4.2.3
   hydrogenphosphate + Uridine ⇌ alpha-D-Ribose 1-phosphate + uracil  (cytosol)
   Genes: MQQ_RS15920
   Rhea 24391; KEGG R01876; MetaNetX MNXR103377

6. pyrimidine nucleoside phosphorylase cytosine, EC 2.4.2.2
   cytosine + alpha-D-Ribose 1-phosphate ⇌ Cytidine + hydrogenphosphate  (cytosol)
   Genes: MQQ_RS15920
   MetaNetX MNXR4547

7. Cytidine Deaminase, EC 3.5.4.5
   Cytidine + Water + proton → Ammonium + Uridine  (cytosol)
   Genes: MQQ_RS13105
   Rhea 16072; KEGG R01878; MetaNetX MNXR97039

8. 5-Nucleotidase (dCMP), EC 3.1.3.5, 3.1.3.89
   dCMP + Water → Deoxycytidine + hydrogenphosphate  (cytosol)
   Genes: MQQ_RS18940
   Rhea 29366; KEGG R01664; MetaNetX MNXR102033

9. Deoxycytidine Deaminase, EC 3.5.4.5
   Deoxycytidine + Water + proton → Deoxyuridine + Ammonium  (cytosol)
   Genes: MQQ_RS13105
   Rhea 13436; KEGG R02485; MetaNetX MNXR97207

10. 5-Nucleotidase (CMP), EC 3.1.3.5, 3.1.3.91
   CMP + Water → Cytidine + hydrogenphosphate  (cytosol)
   Genes: MQQ_RS18940
   Rhea 29370; KEGG R00511; MetaNetX MNXR102034

11. 5-Nucleotidase (dTMP), EC 3.1.3.35, 3.1.3.5, 3.1.3.89
   dTMP + Water → hydrogenphosphate + Thymidine  (cytosol)
   Genes: MQQ_RS18940
   Rhea 11083; KEGG R01569; MetaNetX MNXR102035

Genes: MQQ_RS13105, MQQ_RS13205, MQQ_RS12565, MQQ_RS18940, MQQ_RS15920

Subsystem: Pyrimidine catabolism